universe_grampos (cdanielmachado/carveme): Pentose phosphate pathway
Organism: an organism or community that the file does not name
19 reactions.
The model file names no subsystems; reactions are grouped by the subsystem or pathway that their identifiers have in BiGG, VMH, KEGG or MetaCyc, so a group may be only a fragment of its pathway.

1. DGUO
   D-Glucose + Ubiquinol-8 => D-glucono-1,5-lactone + 4 H+ + Ubiquinone-8  (cytosol)

2. G6PDH1, EC 1.1.1.363, 1.1.1.388
   D-Glucose 6-phosphate + NAD+ => 6-phospho-D-glucono-1,5-lactone + H+ + NADH  (cytosol)

3. Glucose 6-phosphate dehydrogenase, EC 1.1.1.363, 1.1.1.49
   D-Glucose 6-phosphate + NADP+ <=> 6-phospho-D-glucono-1,5-lactone + H+ + NADPH  (cytosol)

4. 6-phosphogluconolactonase, EC 3.1.1.31
   6-phospho-D-glucono-1,5-lactone + H2O => 6-Phospho-D-gluconate + H+  (cytosol)

5. 6-phosphogluconate dehydratase, EC 4.2.1.12
   6-Phospho-D-gluconate => 2-Dehydro-3-deoxy-D-gluconate 6-phosphate + H2O  (cytosol)

6. 2-dehydro-3-deoxy-phosphogluconate aldolase, EC 4.1.2.14, 4.1.2.55
   2-Dehydro-3-deoxy-D-gluconate 6-phosphate => Glyceraldehyde 3-phosphate + Pyruvate  (cytosol)

7. Transaldolase, EC 2.2.1.2
   Glyceraldehyde 3-phosphate + Sedoheptulose 7-phosphate <=> D-Erythrose 4-phosphate + D-Fructose 6-phosphate  (cytosol)

8. Sedoheptulose 1,7-bisphosphate D-glyceraldehyde-3-phosphate-lyase, EC 4.1.2.13
   Sedoheptulose 1,7-bisphosphate <=> Dihydroxyacetone phosphate + D-Erythrose 4-phosphate  (cytosol)

9. Transketolase, EC 2.2.1.1
   D-Erythrose 4-phosphate + D-Xylulose 5-phosphate <=> D-Fructose 6-phosphate + Glyceraldehyde 3-phosphate  (cytosol)

10. Transketolase, EC 2.2.1.1
   Alpha-D-Ribose 5-phosphate + D-Xylulose 5-phosphate <=> Glyceraldehyde 3-phosphate + Sedoheptulose 7-phosphate  (cytosol)

11. Phosphofructokinase (s7p), EC 2.7.1.11
   ATP + Sedoheptulose 7-phosphate => ADP + H+ + Sedoheptulose 1,7-bisphosphate  (cytosol)

12. Sedoheptulose-bisphosphatase, EC 3.1.3.11, 3.1.3.37
   H2O + Sedoheptulose 1,7-bisphosphate => Phosphate + Sedoheptulose 7-phosphate  (cytosol)

13. Phosphogluconate dehydrogenase, EC 1.1.1.351, 1.1.1.44
   6-Phospho-D-gluconate + NADP+ => CO2 + NADPH + D-Ribulose 5-phosphate  (cytosol)

14. Ribulose 5-phosphate 3-epimerase, EC 5.1.3.1
   D-Ribulose 5-phosphate <=> D-Xylulose 5-phosphate  (cytosol)

15. Phosphoketolase (xylulose-5-phosphate utilizing)
   Phosphate + D-Xylulose 5-phosphate => Acetyl phosphate + Glyceraldehyde 3-phosphate + H2O  (cytosol)

16. Ribose-5-phosphate isomerase, EC 5.3.1.6
   Alpha-D-Ribose 5-phosphate <=> D-Ribulose 5-phosphate  (cytosol)

17. Glucose 6 phosphate isomerase, EC 5.1.3.15, 5.3.1.9
   D-Glucose 6-phosphate <=> Beta D glucose 6 phosphate  (cytosol)

18. Beta-D-Glucose-6-phosphate NADP+ 1-oxoreductase, EC 1.1.1.363, 1.1.1.49
   Beta D glucose 6 phosphate + NADP+ => 6-phospho-D-glucono-1,5-lactone + H+ + NADPH  (cytosol)

19. PPM2_2
   2-deoxy-alpha-D-ribose 1-phosphate => 2-Deoxy-D-ribose 5-phosphate + 2 H+  (cytosol)